A KEGG organism pathway
Organism: Pantoea sp. X85 (Prokaryotes > Bacteria > Enterobacteria > Pantoea)
Projected from a reference pathway through KEGG orthologs, so not all of it need apply to this organism.
Only part of this genome's gene assignments is listed here.

Reactions
trans-3-Chloro-2-propene-1-ol => trans-3-Chloroallyl aldehyde. trans-3-Chloro-2-propene-1-ol + NAD+ <=> trans-3-Chloroallyl aldehyde + NADH + H+ (R05233, EC 1.1.1.1). Catalysed by acetaldehyde dehydrogenase / alcohol dehydrogenase: adhE (P6287_10435); alcohol dehydrogenase, propanol-preferring: adhP (P6287_04885).
cis-3-Chloro-2-propene-1-ol => cis-3-Chloroallyl aldehyde. cis-3-Chloro-2-propene-1-ol + NAD+ <=> cis-3-Chloroallyl aldehyde + NADH + H+ (R05234, EC 1.1.1.1). Catalysed by acetaldehyde dehydrogenase / alcohol dehydrogenase: adhE; alcohol dehydrogenase, propanol-preferring: adhP.

This pathway is Chloroalkane and chloroalkene degradation - Pantoea sp. X85.
KEGG pathway pane00625
Class: Metabolism > Xenobiotics biodegradation and metabolism
